978_or_mb1_mdr_rdr_dp_mb2_lib_bz_fix (JorgeAEP/JorgeEspejel_MasterThesis): Arginine and proline metabolism
Organism: an organism or community that the file does not name
32 reactions and 34 genes.
The model file names no subsystems; reactions are grouped by the subsystem or pathway that their identifiers have in BiGG, VMH, KEGG or MetaCyc, so a group may be only a fragment of its pathway.

1. Acetylornithine deacetylase (ACODA), EC 3.5.1.14, 3.5.1.16
   N2-Acetyl-L-ornithine + H2O -> Acetate + Ornithine  (cytosol)
   Genes: JMOCGI_00187 or JMOCGI_01500 or JMOCGI_02256
   Rhea 15941, 15942; KEGG R00669; MetaNetX MNXR95377

2. Ornithine carbamoyltransferase (OCBT), EC 2.1.3.3
   Carbamoyl phosphate + Ornithine <-> L-Citrulline + H+ + Phosphate  (cytosol)
   Genes: JMOCGI_04994
   Rhea 19513, 19514; KEGG R01398; MetaNetX MNXR102137

3. Argininosuccinate synthase (ARGSS), EC 6.3.4.5
   L-Aspartate + ATP + L-Citrulline -> AMP + N(omega)-(L-Arginino)succinate + H+ + Diphosphate  (cytosol)
   Genes: JMOCGI_04996
   Rhea 10932, 10933; KEGG R01954; MetaNetX MNXR138060

4. Argininosuccinate lyase (ARGSL), EC 4.3.2.1
   N(omega)-(L-Arginino)succinate <-> L-Arginine + Fumarate  (cytosol)
   Genes: JMOCGI_04996 or JMOCGI_04998
   Rhea 24020, 24021; KEGG R01086; MetaNetX MNXR138059

5. Arginine decarboxylase (ARGDC), EC 4.1.1.19
   L-Arginine + H+ -> Agmatine + CO2  (cytosol)
   Genes: JMOCGI_04964
   Rhea 17641, 17642; KEGG R00566; MetaNetX MNXR95940

6. Ornithine transaminase (ORNTA), EC 2.6.1.13
   2-Oxoglutarate + Ornithine <-> L-Glutamate 5-semialdehyde + L-Glutamate  (cytosol)
   Genes: JMOCGI_03780
   Rhea 25160, 25161; KEGG R00667; MetaNetX MNXR102220

7. L-glutamate 5-semialdehyde dehydratase (spontaneous) (G5SADs)
   L-Glutamate 5-semialdehyde -> 1-Pyrroline-5-carboxylate + H2O + H+  (cytosol)
   Genes: none (spontaneous)
   Rhea 28234, 28235; KEGG R03314; MetaNetX MNXR99897

8. 1-pyrroline-5-carboxylate dehydrogenase (P5CD), EC 1.2.1.88, 1.5.1.12
   1-Pyrroline-5-carboxylate + 2 H2O + Nicotinamide adenine dinucleotide -> L-Glutamate + H+ + Nicotinamide adenine dinucleotide - reduced  (cytosol)
   Genes: JMOCGI_04057
   Rhea 16417, 16418; KEGG R00707; MetaNetX MNXR102301

9. N-acetylglutamate synthase (ACGS), EC 2.3.1.1
   Acetyl-CoA + L-Glutamate -> N-Acetyl-L-glutamate + Coenzyme A + H+  (cytosol)
   Genes: JMOCGI_00958 or JMOCGI_04710
   Rhea 24292, 24293; KEGG R00259; MetaNetX MNXR95259

10. Acetylglutamate kinase (ACGK), EC 2.7.2.8
   N-Acetyl-L-glutamate + ATP -> N-Acetyl-L-glutamyl 5-phosphate + ADP  (cytosol)
   Genes: JMOCGI_04992
   Rhea 14629, 14630; KEGG R02649; MetaNetX MNXR95256

11. N-acetyl-g-glutamyl-phosphate reductase (AGPR), EC 1.2.1.38
   N-Acetyl-L-glutamate 5-semialdehyde + Nicotinamide adenine dinucleotide phosphate + Phosphate <-> N-Acetyl-L-glutamyl 5-phosphate + H+ + Nicotinamide adenine dinucleotide phosphate - reduced  (cytosol)
   Genes: JMOCGI_04989
   Rhea 21588, 21589; KEGG R03443; MetaNetX MNXR95530

12. Acetylornithine transaminase (ACOTA), EC 2.6.1.11
   N2-Acetyl-L-ornithine + 2-Oxoglutarate <-> N-Acetyl-L-glutamate 5-semialdehyde + L-Glutamate  (cytosol)
   Genes: JMOCGI_04993
   Rhea 18049, 18050; KEGG R02283; MetaNetX MNXR95388

13. N-acetylornithine deacetylase (NACODA)
   N-Acetyl-L-glutamate 5-semialdehyde + H2O -> Acetate + L-Glutamate 5-semialdehyde  (cytosol)
   Genes: JMOCGI_00187
   Rhea 30503, 30504; MetaNetX MNXR101860

14. Glutamate 5-kinase (GLU5K), EC 2.7.2.11
   ATP + L-Glutamate -> ADP + L-Glutamate 5-phosphate  (cytosol)
   Genes: JMOCGI_04212
   Rhea 14877, 14878; KEGG R00239; MetaNetX MNXR100277

15. Glutamate-5-semialdehyde dehydrogenase (G5SD), EC 1.2.1.41
   L-Glutamate 5-phosphate + H+ + Nicotinamide adenine dinucleotide phosphate - reduced -> L-Glutamate 5-semialdehyde + Nicotinamide adenine dinucleotide phosphate + Phosphate  (cytosol)
   Genes: JMOCGI_00911
   Rhea 19541, 19542; KEGG R03313; MetaNetX MNXR99896

16. Glutamate 5 semialdehyde dehydrogenase (G5SD2), EC 1.2.1.41
   L-Glutamate 5-phosphate + H+ + Nicotinamide adenine dinucleotide - reduced -> L-Glutamate 5-semialdehyde + Nicotinamide adenine dinucleotide + Phosphate  (cytosol)
   Genes: JMOCGI_00911
   MetaNetX MNXR99898

17. Pyrroline-5-carboxylate reductase (P5CR), EC 1.5.1.2
   1-Pyrroline-5-carboxylate + 2 H+ + Nicotinamide adenine dinucleotide phosphate - reduced -> Nicotinamide adenine dinucleotide phosphate + L-Proline  (cytosol)
   Genes: JMOCGI_03355
   Rhea 14109, 14110; KEGG R01251; MetaNetX MNXR102302

18. Proline dehydrogenase (PROD2), EC 1.5.-.-, 1.5.99.8
   Flavin adenine dinucleotide oxidized + L-Proline -> 1-Pyrroline-5-carboxylate + Flavin adenine dinucleotide reduced + H+  (cytosol)
   Genes: JMOCGI_03354
   Rhea 26124, 26125; KEGG R10507; MetaNetX MNXR103187

19. Pyrroline-5-carboxylate reductase(nadh) (P5CRx), EC 1.5.1.2, 1.5.99.8
   1-Pyrroline-5-carboxylate + 2 H+ + Nicotinamide adenine dinucleotide - reduced -> Nicotinamide adenine dinucleotide + L-Proline  (cytosol)
   Genes: JMOCGI_03355
   Rhea 14105, 14106; KEGG R01248; MetaNetX MNXR102303

20. PROR
   L-Proline <-> D-Proline  (cytosol)
   Genes: JMOCGI_00119

21. Aminopeptidase (pro-gly) (AMPTASEPG)
   H2O + L-Prolinylglycine -> Glycine + L-Proline  (cytosol)
   Genes: JMOCGI_00575 or JMOCGI_04042 or JMOCGI_04706
   Rhea 28799, 28800; MetaNetX MNXR95829

22. Carbamoyl-phosphate synthase (glutamine-hydrolysing) (CBPS), EC 6.3.5.5
   2 ATP + L-Glutamine + H2O + Bicarbonate -> 2 ADP + Carbamoyl phosphate + L-Glutamate + 2 H+ + Phosphate  (cytosol)
   Genes: JMOCGI_04932 and JMOCGI_04933
   Rhea 18633, 18634; KEGG R00575; MetaNetX MNXR96485

23. L erythro 4 Hydroxyglutamate2 oxoglutarate aminotransferase (EHGLAT), EC 2.6.1.23
   2-Oxoglutarate + L erythro 4 Hydroxyglutamate -> 4 Hydroxy 2 oxoglutarate + L-Glutamate  (cytosol)
   Genes: JMOCGI_03497
   MetaNetX MNXR97908

24. Trans-4-Hydroxy-L-proline:NAD+ 5-oxidoreductase Arginine and proline metabolism EC:1.5.1.2 (HPROx), EC 1.5.1.12
   Trans 4 Hydroxy L proline + Nicotinamide adenine dinucleotide <-> L 1 Pyrroline 3 hydroxy 5 carboxylate + 2 H+ + Nicotinamide adenine dinucleotide - reduced  (cytosol)
   KEGG R03291; MetaNetX MNXR100698

25. Putrescine acetyltransferase (PTRCAT1), EC 2.3.1.57
   Acetyl-CoA + Putrescine -> N Acetylputrescine + Coenzyme A + H+  (cytosol)
   Rhea 25181, 25182; KEGG R01154; MetaNetX MNXR103335

26. N acetylputrescine oxygen oxireductase  deaminating (APRTO2), EC 1.4.3.4
   N Acetylputrescine + H2O + O2 -> Hydrogen peroxide + N4 Acetylaminobutanal + Ammonium  (cytosol)
   Genes: JMOCGI_01824
   KEGG R04025; MetaNetX MNXR95900

27. N4 AcetylaminobutanalNAD oxidoreductase (NABTNO), EC 1.2.1.3
   H2O + N4 Acetylaminobutanal + Nicotinamide adenine dinucleotide -> 4 Acetamidobutanoate + 2 H+ + Nicotinamide adenine dinucleotide - reduced  (cytosol)
   Genes: JMOCGI_01486
   Rhea 31231, 31232; KEGG R05050; MetaNetX MNXR101805

28. Putrescine Transaminase (PTRCTA), EC 2.6.1.29, 2.6.1.82
   2-Oxoglutarate + Putrescine -> 4-Aminobutanal + L-Glutamate  (cytosol)
   Genes: JMOCGI_04441
   Rhea 23816, 23817; KEGG R01155; MetaNetX MNXR103337

29. Aminobutyraldehyde dehydrogenase (ABUTD), EC 1.2.1.-, 1.2.1.19, 1.2.1.3
   4-Aminobutanal + H2O + Nicotinamide adenine dinucleotide -> 4-Aminobutanoate + 2 H+ + Nicotinamide adenine dinucleotide - reduced  (cytosol)
   Genes: JMOCGI_01486 or JMOCGI_02987 or JMOCGI_04444
   Rhea 19105, 19106; KEGG R02549; MetaNetX MNXR95191

30. 4-aminobutyrate transaminase (ABTA), EC 2.6.1.19
   4-Aminobutanoate + 2-Oxoglutarate -> L-Glutamate + Succinic semialdehyde  (cytosol)
   Genes: JMOCGI_04455
   Rhea 23352, 23353; KEGG R01648; MetaNetX MNXR95186

31. Succinate-semialdehyde dehydrogenase (NAD) (SSALx), EC 1.2.1.16, 1.2.1.24
   H2O + Nicotinamide adenine dinucleotide + Succinic semialdehyde -> 2 H+ + Nicotinamide adenine dinucleotide - reduced + Succinate  (cytosol)
   Genes: JMOCGI_02513 or JMOCGI_03207 or (JMOCGI_01594 and JMOCGI_03207)
   Rhea 13217, 13218; KEGG R00713; MetaNetX MNXR104540

32. Succinate-semialdehyde dehydrogenase (NADP) (SSALy), EC 1.2.1.16, 1.2.1.79
   H2O + Nicotinamide adenine dinucleotide phosphate + Succinic semialdehyde -> 2 H+ + Nicotinamide adenine dinucleotide phosphate - reduced + Succinate  (cytosol)
   Genes: JMOCGI_01594 or JMOCGI_02513 or JMOCGI_03207
   Rhea 13213, 13214; KEGG R00714; MetaNetX MNXR104541

Genes: JMOCGI_04455, JMOCGI_01486, JMOCGI_02987, JMOCGI_04444, JMOCGI_04992, JMOCGI_00958, JMOCGI_04710, JMOCGI_00187, JMOCGI_01500, JMOCGI_02256, JMOCGI_04993, JMOCGI_04989, JMOCGI_00575, JMOCGI_04042, JMOCGI_04706, JMOCGI_01824, JMOCGI_04964, JMOCGI_04996, JMOCGI_04998, JMOCGI_04932, JMOCGI_04933, JMOCGI_03497, JMOCGI_00911, JMOCGI_04212, JMOCGI_04994, JMOCGI_03780, JMOCGI_04057, JMOCGI_03355, JMOCGI_03354, JMOCGI_00119, JMOCGI_04441, JMOCGI_02513, JMOCGI_03207, JMOCGI_01594